One subsystem of AGORA2 Escherichia coli KTE11, a genome-scale metabolic model of Escherichia coli KTE11, version 2.01: 11 reactions and 17 genes.

1. glutamate racemase, EC 5.1.1.3
   D-Glutamate ⇌ L-glutamate  (cytosol)
   Genes: 1169331.3.3669.peg

2. 4-aminobutyrate transaminase, EC 2.6.1.19
   4-Aminobutanoate + 2-Oxoglutarate ⇌ L-glutamate + Succinic semialdehyde  (cytosol)
   Genes: WCO_RS09480

3. L-Alanine Transaminase, EC 2.6.1.2
   2-Oxoglutarate + L-alanine ⇌ L-glutamate + Pyruvate  (cytosol)
   Genes: 1169331.3.2025.peg

4. Glutamine Synthetase, EC 6.3.1.2
   ATP + L-glutamate + Ammonium → ADP + L-glutamine + proton + hydrogenphosphate  (cytosol)
   Genes: 1169331.3.3279_18.peg

5. glutaminase, EC 1.4.1.13, 1.4.7.1, 3.5.1.2, 3.5.1.38, 4.3.3.6, 6.3.4.2, 6.3.5.2, 6.3.5.4, 6.3.5.5
   L-glutamine + Water → L-glutamate + Ammonium  (cytosol)
   Genes: 1169331.3.1256.peg or 1169331.3.285.peg

6. Glutamate Decarboxylase, EC 4.1.1.15
   L-glutamate + proton → 4-Aminobutanoate + Carbon dioxide  (cytosol)
   Genes: WCO_RS05280 or WCO_RS14480

7. glutamate dehydrogenase (NADP), EC 1.4.1.4
   L-glutamate + Water + Nicotinamide adenine dinucleotide phosphate ⇌ 2-Oxoglutarate + proton + Nicotinamide adenine dinucleotide phosphate - reduced + Ammonium  (cytosol)
   Genes: 1169331.3.1075_8.peg

8. L-Glutamate:NADP+ oxidoreductase (transaminating), EC 1.4.1.13
   2 L-glutamate + Nicotinamide adenine dinucleotide phosphate ⇌ 2-Oxoglutarate + L-glutamine + proton + Nicotinamide adenine dinucleotide phosphate - reduced  (cytosol)
   Genes: WCO_RS06740 and WCO_RS06735

9. glutamate synthase (NADH2), EC 1.4.1.13
   2-Oxoglutarate + L-glutamine + proton + Nicotinamide adenine dinucleotide - reduced → 2 L-glutamate + Nicotinamide adenine dinucleotide  (cytosol)
   Genes: 1169331.3.2165_2.peg or 1169331.3.2293_2.peg or 1169331.3.2520_2.peg or 1169331.3.2868_1.peg or 1169331.3.2869_2.peg

10. 1-pyrroline-5-carboxylate dehydrogenase, EC 1.5.1.12
   1-Pyrroline-5-carboxylate + 2 Water + Nicotinamide adenine dinucleotide → L-glutamate + proton + Nicotinamide adenine dinucleotide - reduced  (cytosol)
   Genes: WCO_RS16780

11. 1-pyrroline-5-carboxylate dehydrogenase, EC 1.5.1.12
   L-Glutamate 5-semialdehyde + Water + Nicotinamide adenine dinucleotide → L-glutamate + 2 proton + Nicotinamide adenine dinucleotide - reduced  (cytosol)
   Genes: WCO_RS16780

Genes: WCO_RS09480, 1169331.3.2025.peg, 1169331.3.3279_18.peg, WCO_RS05280, WCO_RS14480, 1169331.3.1075_8.peg, 1169331.3.1256.peg, 1169331.3.285.peg, WCO_RS06740, WCO_RS06735, 1169331.3.3669.peg, 1169331.3.2165_2.peg, 1169331.3.2293_2.peg, 1169331.3.2520_2.peg, 1169331.3.2868_1.peg, 1169331.3.2869_2.peg, WCO_RS16780

Subsystem: Glutamate metabolism